A KEGG organism pathway
Organism: Serratia marcescens SM39 (Prokaryotes > Bacteria > Enterobacteria > Serratia)
Derived from the reference map by orthology, which does not show that the pathway is active here.

[Reactions]
1-Hydroxymethylnaphthalene => 1-Naphthaldehyde. 1-Hydroxymethylnaphthalene + NAD+ <=> 1-Naphthaldehyde + NADH + H+ (R06917, EC 1.1.1.1). Catalysed by S-(hydroxymethyl)glutathione dehydrogenase / alcohol dehydrogenase: SM39_0991; acetaldehyde dehydrogenase / alcohol dehydrogenase: adhE (SM39_2176); alcohol dehydrogenase, propanol-preferring: adhP (SM39_1838).
(2-Naphthyl)methanol => 2-Naphthaldehyde. (2-Naphthyl)methanol + NAD+ <=> 2-Naphthaldehyde + NADH + H+ (R06927, EC 1.1.1.1). Catalysed by S-(hydroxymethyl)glutathione dehydrogenase / alcohol dehydrogenase: SM39_0991; acetaldehyde dehydrogenase / alcohol dehydrogenase: adhE; alcohol dehydrogenase, propanol-preferring: adhP.

The pathway described above: Naphthalene degradation - Serratia marcescens SM39
KEGG pathway smar00626
Class: Metabolism > Xenobiotics biodegradation and metabolism
